Cardiolipin Biosynthesis CL(i-12:0/a-25:0/a-21:0/i-12:0) (SMP0050815, PW051723)

Organism: Homo sapiens
Category: Disease

Description:
Cardiolipin (CL) is an important component of the inner mitochondrial membrane where it constitutes about 20% of the total lipid composition. It is essential for the optimal function of numerous enzymes that are involved in mitochondrial energy metabolism. (Wikipedia) Cardiolipin biosynthesis occurs mainly in the mitochondria, but there also exists an alternative synthesis route for CDP-diacylglycerol that takes place in the endoplasmic reticulum. This second route may supplement this pathway. All membrane-localized enzymes are coloured dark green in the image. First, dihydroxyacetone phosphate (or glycerone phosphate) from glycolysis is used by the cytosolic enzyme glycerol-3-phosphate dehydrogenase [NAD(+)] to synthesize sn-glycerol 3-phosphate. Second, the mitochondrial outer membrane enzyme glycerol-3-phosphate acyltransferase esterifies an acyl-group to the sn-1 position of sn-glycerol 3-phosphate to form 1-acyl-sn-glycerol 3-phosphate (lysophosphatidic acid or LPA). Third, the enzyme 1-acyl-sn-glycerol-3-phosphate acyltransferase converts LPA into phosphatidic acid (PA or 1,2-diacyl-sn-glycerol 3-phosphate) by esterifying an acyl-group to the sn-2 position of the glycerol backbone. PA is then transferred to the inner mitochondrial membrane to continue cardiolipin synthesis. Fourth, magnesium-dependent phosphatidate cytidylyltransferase catalyzes the conversion of PA into CDP-diacylglycerol. Fifth, CDP-diacylglycerol--glycerol-3-phosphate 3-phosphatidyltransferase synthesizes phosphatidylglycerophosphate (PGP). Sixth, phosphatidylglycerophosphatase and protein-tyrosine phosphatase dephosphorylates PGP to form phosphatidylglycerol (PG). Last, cardiolipin synthase catalyzes the synthesis of cardiolipin by transferring a phosphatidyl group from a second CDP-diacylglycerol to PG. It requires a divalent metal cation cofactor. Newly synthesized cardiolipins undergo remodeling, a process carried out by the enzyme tafazzin. A mutated tafazzin gene disrupts this post-synthetic remodeling and causes Barth syndrome (BTHS), an X-linked human disease (PMID: 16973164). BTHS patients seem to lack acyl specificity and consequently, many potential cardiolipin species can exist (PMID: 16226238).

Reactions and transport:
1. NADH + Dihydroxyacetone phosphate + Hydrogen Ion => NAD + Glycerol 3-phosphate; enzyme: Glycerol-3-phosphate dehydrogenase [NAD(+)], cytoplasmic (GPD1)
2. Isododecanoyl-CoA + Glycerol 3-phosphate => Coenzyme A + LPA(i-12:0/0:0); enzyme: Glycerol-3-phosphate acyltransferase 1, mitochondrial (GPAM)
3. LPA(i-12:0/0:0) + Anteisopentacosanoyl-CoA => Coenzyme A + PA(i-12:0/a-25:0); enzyme: 1-acyl-sn-glycerol-3-phosphate acyltransferase epsilon (AGPAT5)
4. PA(i-12:0/a-25:0) + Cytidine triphosphate => CDP-DG(i-12:0/a-25:0) + Pyrophosphate; enzyme: Phosphatidate cytidylyltransferase 2 (CDS2); EC 2.7.7.41
5. CDP-DG(i-12:0/a-25:0) + Glycerol 3-phosphate => Cytidine monophosphate + PGP(i-12:0/a-25:0); enzyme: CDP-diacylglycerol--glycerol-3-phosphate 3-phosphatidyltransferase, mitochondrial (PGS1); EC 2.7.8.5
6. Water + PGP(i-12:0/a-25:0) => PG(i-12:0/a-25:0) + Phosphate; enzyme: Phosphatidylglycerophosphatase and protein-tyrosine phosphatase 1 (PTPMT1)
7. PG(i-12:0/a-25:0) + CDP-DG(a-21:0/i-12:0) => CL(i-12:0/a-25:0/a-21:0/i-12:0) + Cytidine monophosphate; enzyme: Cardiolipin synthase (CRLS1)

Linked pathways:
Glycolysis via Dihydroxyacetone phosphate

Proteins:
Phosphatidate cytidylyltransferase 2 (CDS2, O95674); Cardiolipin synthase (CRLS1, Q9UJA2); CDP-diacylglycerol--glycerol-3-phosphate 3-phosphatidyltransferase, mitochondrial (PGS1, Q32NB8); Glycerol-3-phosphate acyltransferase 1, mitochondrial (GPAM, Q9HCL2); Glycerol-3-phosphate dehydrogenase [NAD(+)], cytoplasmic (GPD1, P21695); Phosphatidylglycerophosphatase and protein-tyrosine phosphatase 1 (PTPMT1, Q8WUK0); 1-acyl-sn-glycerol-3-phosphate acyltransferase epsilon (AGPAT5, Q9NUQ2)

Metabolites:
Anteisopentacosanoyl-CoA; CDP-DG(a-21:0/i-12:0); CDP-DG(i-12:0/a-25:0); CL(i-12:0/a-25:0/a-21:0/i-12:0); Coenzyme A; Cytidine monophosphate; Cytidine triphosphate; Dihydroxyacetone phosphate; Glycerol 3-phosphate; Hydrogen Ion; Isododecanoyl-CoA; LPA(i-12:0/0:0); NAD; NADH; PA(i-12:0/a-25:0); PG(i-12:0/a-25:0); PGP(i-12:0/a-25:0); Phosphate; Pyrophosphate; Water

References:
PMID 16678169, PMID 21173190, PMID 22409430, PMID 18238778, PMID 16460752, PMID 24549054, PMID 7772607, PMID 14702039, PMID 17974005